KBase model GCF_000195855.1, a genome-scale metabolic model of Mycobacterium leprae TN: subsystems with one or two reactions
The model file names no subsystems; reactions are grouped by the subsystem or pathway that their identifiers have in BiGG, VMH, KEGG or MetaCyc, so a group may be only a fragment of its pathway.

1. (S)-3-Hydroxybutanoyl-CoA:NADP+ oxidoreductase, EC 1.1.1.157
   NADP + (S)-3-Hydroxybutyryl-CoA ⇌ NADPH + H+ + Acetoacetyl-CoA  (cytosol)
   Genes: ML2461
Subsystem: Benzoate degradation

1. diphosphate phosphohydrolase, EC 3.6.1.1
   H2O + PPi → 2 Phosphate + H+  (cytosol)
   Genes: ML0210
Subsystem: (aminomethyl)phosphonate degradation

1. 5-Oxopent-3-ene-1,2,5-tricarboxylate carboxy-lyase, EC 4.1.1.68
   H+ + 5-Carboxy-2-oxohept-3-enedioate → CO2 + 2-Hydroxyhepta-2,4-dienedioate  (cytosol)
   Genes: ML1689
2. rxn02885, EC 5.3.2.M1, 5.3.3.-
   2-Hydroxyhepta-2,4-dienedioate → 2-Oxohept-3-enedioate  (cytosol)
   Genes: ML1689
Subsystem: Tyrosine metabolism

1. L-Serine hydro-lyase (adding homocysteine), EC 4.2.1.22
   L-Serine + Homocysteine ⇌ H2O + Cystathionine  (cytosol)
   Genes: ML2396
Subsystem: Methionine Metabolism

1. O3-acetyl-L-serine:thiosulfate 2-amino-2-carboxyethyltransferase (reducing, L-cysteine-forming), EC 2.5.1.47, 2.5.1.49
   H2S2O3 + O-Acetyl-L-serine + trdrd → Acetate + H+ + Sulfite + L-Cysteine + trdox  (cytosol)
   Genes: ML0839
Subsystem: Cysteine Metabolism

1. H2Ot5
   H2O [cytosol] → H2O [extracellular space]
Subsystem: Transport, Vacuolar

1. dihydroorotic acid (menaquinone-8), EC 1.3.3.1
   S-Dihydroorotate + Menaquinone 8 → Orotate + Menaquinol 8  (cytosol)
   Genes: ML1293
Subsystem: Purine and Pyrimidine Biosynthesis

1. calcium transport in/out via proton antiporter, EC 2.A.19.-.-
   Ca2+ [cytosol] + H+ [extracellular space] ⇌ Ca2+ [extracellular space] + H+ [cytosol]
   Genes: ML1267
Subsystem: Transport, extracellular

1. trans-hexaprenyltranstransferase, EC 2.5.1.-, 2.5.1.30
   Isopentenyldiphosphate + all-trans-Hexaprenyl diphosphate → PPi + H+ + all-trans-Heptaprenyl diphosphate  (cytosol)
   Genes: ML2277
Subsystem: Teichoic acid biosynthesis

1. acyl-CoA:sn-glycerol-3-phosphate 1-O-acyltransferase, EC 2.3.1.15
   Glycerol-3-phosphate + strcoa → CoA + 1-octadecanoyl-sn-glycerol 3-phosphate  (cytosol)
   Genes: ML1246
Subsystem: superpathway of phospholipid biosynthesis I (bacteria)

1. Sedoheptulose 1,7-bisphosphate D-glyceraldehyde-3-phosphate-lyase, EC 4.1.2.-, 4.1.2.13
   Sedoheptulose 1,7-bisphosphate ⇌ Glycerone-phosphate + D-Erythrose4-phosphate  (cytosol)
   Genes: ML0286
2. D-Fructose 6-phosphate:D-glyceraldehyde-3-phosphate glycolaldehyde transferase, EC 2.2.1.1
   D-fructose-6-phosphate + Glyceraldehyde3-phosphate ⇌ D-Xylulose5-phosphate + D-Erythrose4-phosphate  (cytosol)
   Genes: ML0583
Subsystem: Carbon fixation in photosynthetic organisms

1. Undecaprenyl-diphospho-N-acetylmuramoyl-(N-acetylglucosamine)-, EC 6.3.1.2
   ATP + NH3 + Undecaprenyl-diphospho-N-acetylmuramoyl-(N-acetylglucosamine)-L-alanyl-D-glutamyl-L-lysyl-D-alanyl-D-alanine → ADP + Phosphate + H+ + Undecaprenyl-diphospho-N-acetylmuramoyl-(N-acetylglucosamine)-L-alanyl-D-glutaminyl-L-lysyl-D-alanyl-D-alanine  (cytosol)
   Genes: ML0925 and ML1631
Subsystem: Peptidoglycan Metabolism

1. UTP:alpha-D-glucose-1-phosphate uridylyltransferase, EC 2.7.7.9
   UTP + Glucose-1-phosphate ⇌ PPi + UDP-glucose  (cytosol)
   Genes: ML0182
Subsystem: Pentose and glucuronate interconversions

1. Superoxide:superoxide oxidoreductase, EC 1.15.1.1
   2 H+ + 2 O2- → O2 + H2O2  (cytosol)
   Genes: ML1925
Subsystem: superoxide radicals degradation

1. GTP 7,8-8,9-dihydrolase, EC 3.5.4.16
   H2O + GTP → Formate + H+ + 7,8-Dihydroneopterin 3'-triphosphate  (cytosol)
   Genes: ML0223
2. 1,4-dihydroxy-2-naphthoate octaprenyltransferase, EC 2.5.1.74
   1-4-Dihydroxy-2-naphthoate + Farnesylfarnesylgeraniol → CO2 + PPi + 2-Demethylmenaquinol 8  (cytosol)
Subsystem: superpathway of chorismate metabolism

1. 6-Amino-2-oxohexanoate cyclation
   2-Oxo-6-aminocaproate → H2O + H+ + delta1-Piperideine-2-carboxylate  (cytosol)
2. Butanoyl-CoA:(acceptor) 2,3-oxidoreductase, EC 1.3.1.44, 1.3.8.1
   NADH + H+ + Crotonyl-CoA → NAD + Butyryl-CoA  (cytosol)
   Genes: ML0737
Subsystem: Lysine degradation

1. carbonate hydro-lyase (carbon-dioxide-forming), EC 4.2.1.1
   H+ + H2CO3 ⇌ H2O + CO2  (cytosol)
   Genes: ML1919
Subsystem: Nitrogen metabolism

1. fumarate reductase, EC 1.3.99.1
   Fumarate + Menaquinol 8 ⇌ Succinate + Menaquinone 8  (cytosol)
   Genes: ML0697 or (ML0699 and ML0698) or (ML0696 and ML0697)
2. fumarate reductase, EC 1.3.99.1
   Fumarate + 2-Demethylmenaquinol 8 ⇌ Succinate + 2-Demethylmenaquinone 8  (cytosol)
   Genes: ML0697 or (ML0699 and ML0698) or (ML0696 and ML0697)
Subsystem: Citric Acid Cycle

1. acyl-CoA dehydrogenase (hexadecanoyl-CoA)
   NADH + H+ + (2E)-Hexadecenoyl-CoA → NAD + Palmitoyl-CoA  (cytosol)
   Genes: ML0737
Subsystem: Lipids

1. D-Fructose 1-phosphate D-glyceraldehyde-3-phosphate-lyase, EC 4.1.2.13
   D-fructose-1-phosphate ⇌ Glycerone-phosphate + D-Glyceraldehyde  (cytosol)
   Genes: ML0286
2. D-Mannose 6-phosphate 1,6-phosphomutase, EC 5.4.2.8
   D-mannose-6-phosphate ⇌ D-Mannose1-phosphate  (cytosol)
   Genes: ML0763
Subsystem: Fructose and mannose metabolism

1. L-cysteinylglycine dipeptidase, EC 3.4.11.1, 3.4.11.2, 3.4.11.23
   H2O + Cys-Gly ⇌ Glycine + L-Cysteine  (cytosol)
   Genes: (ML1831 and ML1576) or ML0864 or ML0521
2. glutathione gamma-glutamylaminopeptidase, EC 2.3.2.2, 3.4.19.13
   L-Glutamate + Cys-Gly → H2O + GSH  (cytosol)
Subsystem: Glutathione metabolism

1. rxn11040, EC 1.1.1.343, 1.1.1.44
   NAD + 6-Phospho-D-gluconate ⇌ NADH + CO2 + D-Ribulose5-phosphate  (cytosol)
   Genes: ML2065
Subsystem: heterolactic fermentation

1. F(1)-ATPase, EC 3.6.3.14, 7.1.2.2
   ADP [cytosol] + Phosphate [cytosol] + 4 H+ [extracellular space] ⇌ H2O [cytosol] + ATP [cytosol] + 3 H+ [cytosol]
   Genes: ML1143 and ML1142 and ML1145 and ML1138 and ML1146 and ML1144
Subsystem: ATP biosynthesis

1. S-adenosyl-L-methionine:uroporphyrinogen-III C-methyltransferase, EC 2.1.1.107
   S-Adenosyl-L-methionine + UroporphyrinogenIII ⇌ S-Adenosyl-homocysteine + H+ + Precorrin 1  (cytosol)
   Genes: ML2420
2. S-adenosyl-L-methionine:precorrin-1 C-methyltransferase, EC 2.1.1.107
   S-Adenosyl-L-methionine + Precorrin 1 ⇌ S-Adenosyl-homocysteine + Precorrin 2  (cytosol)
   Genes: ML2420
Subsystem: adenosylcobalamin biosynthesis II (aerobic)

1. alanine racemase, EC 5.1.1.1
   L-Alanine ⇌ D-Alanine  (cytosol)
   Genes: ML0375
2. D-AlanineD-Alanine ligase (ADP-forming), EC 6.3.2.4
   ATP + 2 D-Alanine → ADP + Phosphate + H+ + Ala-Ala  (cytosol)
Subsystem: D-Alanine metabolism

1. Acetoacetate:CoA ligase (AMP-forming), EC 6.2.1.16
   ATP + CoA + Acetoacetate → PPi + AMP + H+ + Acetoacetyl-CoA  (cytosol)
   Genes: ML1051 and ML1234 and ML2358 and ML1994 and ML0138 and ML2546 and ML0887 and ML0243 and ML0132
Subsystem: Butanoate metabolism

1. dihydronicotinamide adenine dinucleotide-coenzyme Q reductase, EC 1.6.5.2, 1.6.5.3, 1.6.5.9
   NADH + H+ + Ubiquinone-8 → NAD + Ubiquinol-8  (cytosol)
   Genes: ML2061
2. fumarate reductase complex (i.e. FRD, involved in anaerobic respiration, repressed in aerobic respiration), EC 1.3.5.1, 1.3.99.1
   Succinate + Ubiquinone-8 ⇌ Fumarate + Ubiquinol-8  (cytosol)
   Genes: ML0697 or (ML0699 and ML0698) or (ML0696 and ML0697)
Subsystem: aerobic respiration I (cytochrome c)

1. geranylgeranyl-diphosphate:isopentenyl-diphosphate transtransferase, EC 2.5.1.81
   Isopentenyldiphosphate + Geranylgeranyl diphosphate → PPi + H+ + pendp  (cytosol)
   Genes: ML2277
Subsystem: ophiobolin F biosynthesis

1. UDP-N-acetyl-D-glucosamine:undecaprenyl-phosphate N-acetyl-D-glucosamine phosphotransferase, EC 2.7.8.33
   UDP-N-acetylglucosamine + Undecaprenylphosphate ⇌ UMP + Undecaprenyl diphospho N-acetyl-glucosamine  (cytosol)
   Genes: ML1137
Subsystem: enterobacterial common antigen biosynthesis

1. PPTT, EC 2.5.1.-, 2.5.1.33
   Isopentenyldiphosphate + pendp → PPi + H+ + all-trans-Hexaprenyl diphosphate  (cytosol)
   Genes: ML2277
Subsystem: Quinone Biosynthesis

1. S-methylmethionine homocysteine transmethylase, EC 2.1.1.10
   Homocysteine + S-Methyl-L-methionine ⇌ 2 L-Methionine + H+  (cytosol)
   Genes: ML1478
Subsystem: L-methionine salvage from L-homocysteine

1. trans-2-hexenoyl-CoA  reductase (NAD+), EC 1.3.1.44
   NADH + H+ + (2E)-Hexenoyl-CoA → NAD + Hexanoyl-CoA  (cytosol)
   Genes: ML0737
Subsystem: pyruvate fermentation to hexanol (engineered)

1. acyl-coenzyme A ligase, EC 6.2.1.3
   ATP + CoA + ocdca → PPi + AMP + H+ + strcoa  (cytosol)
   Genes: ML1051 and ML1234 and ML2358 and ML1994 and ML0138 and ML0887 and ML2546 and ML0243 and ML0132
2. acyl-coenzyme A ligase, EC 6.2.1.3
   ATP + CoA + Myristic acid → PPi + AMP + H+ + Myristoyl-CoA  (cytosol)
   Genes: ML1051 and ML1234 and ML2358 and ML1994 and ML0138 and ML2546 and ML0887 and ML0243 and ML0132
Subsystem: long-chain fatty acid activation

1. isobutyryl-CoA dehydrogenase, EC 1.3.8.-
   FADH2 + Methacrylyl-CoA → FAD + H+ + Isobutyryl-CoA  (cytosol)
   Genes: ML0660
Subsystem: L-valine degradation I

1. 3-Hydroxy-2-methylpropanoate:NAD+ oxidoreductase, EC 1.1.1.31
   NAD + 3-Hydroxyisobutyrate ⇌ NADH + H+ + 3-Oxo-2-methylpropanoate  (cytosol)
   Genes: ML2161 and ML2461
2. 3-isopropylmalate dehydrogenase
   NAD + 2-Isopropylmalate → NADH + CO2 + 4MOP  (cytosol)
Subsystem: Valine, leucine, and isoleucine metabolism

1. Succinate:(acceptor) oxidoreductase, EC 1.3.99.1
   Fumarate + FADH2 → FAD + Succinate + H+  (cytosol)
   Genes: ML0699 or ML0698 or (ML0696 and ML0697)
Subsystem: Carbon fixation pathways in prokaryotes

1. 2-Oxoglutarate dehydrogenase complex, EC 1.2.1.M9, 1.2.4.2, 1.8.1.4
   NAD + CoA + 2-Oxoglutarate ⇌ NADH + CO2 + Succinyl-CoA  (cytosol)
   Genes: ML1095 or ML1095
Subsystem: superpathway of cytosolic glycolysis (plants), pyruvate dehydrogenase and TCA cycle

1. UDPglucose:D-glucose-6-phosphate 1-alpha-D-glucosyltransferase, EC 2.4.1.15
   UDP-glucose + D-glucose-6-phosphate ⇌ UDP + Trehalose 6-phosphate  (cytosol)
   Genes: ML2254
Subsystem: trehalose biosynthesis I

1. adenylate kinase (Inorganic triphosphate)
   AMP + Triphosphate ⇌ ADP + PPi  (cytosol)
   Genes: ML1832
Subsystem: Nucleotide Metabolism

1. (S)-dihydroorotate:quinone oxidoreductase, EC 1.3.3.1, 1.3.5.2
   S-Dihydroorotate + Ubiquinone-8 → Orotate + Ubiquinol-8  (cytosol)
   Genes: ML1293
Subsystem: superpathway of histidine, purine, and pyrimidine biosynthesis

1. Ferredoxin:NADP+ oxidoreductase, EC 1.18.1.2
   NADP + H+ + Reducedferredoxin ⇌ NADPH + Oxidizedferredoxin  (cytosol)
   Genes: ML0666 and ML2134
Subsystem: Respiration

1. ATP:Sedoheptulose 7-phosphate 1-phosphotransferase, EC 2.7.1.11
   ATP + Sedoheptulose7-phosphate ⇌ ADP + H+ + Sedoheptulose 1,7-bisphosphate  (cytosol)
   Genes: ML1701
Subsystem: sedoheptulose bisphosphate bypass

1. pyruvate carboxy-lyase (acetaldehyde-forming), EC 4.1.1.1
   Pyruvate + H+ ⇌ CO2 + Acetaldehyde  (cytosol)
   Genes: ML2167
Subsystem: pyruvate fermentation to ethanol II

1. fatty-acid--CoA ligase (octadecenoate)
   ATP + CoA + octadecenoate → PPi + AMP + Octadecenoyl-CoA  (cytosol)
   Genes: ML1051 and ML1234 and ML2358 and ML1994 and ML0138 and ML2546 and ML0887 and ML0243 and ML0132
Subsystem: Fatty acid activation

1. 4-hydroxyphenylpyruvate:oxygen oxidoreductase (decarboxylating), EC 1.13.11.46
   CO2 + (S)-4-Hydroxymandelate → O2 + p-hydroxyphenylpyruvate  (cytosol)
Subsystem: Biosynthesis of vancomycin group antibiotics

1. (S)-3-methyl-2-oxopentanoate:NAD+ 2-oxidoreductase (CoA-methylbutanoylating), EC 1.2.1.-, 1.2.1.25
   NAD + CoA + 3MOP → NADH + CO2 + 2-Methylbutyryl-CoA  (cytosol)
Subsystem: L-isoleucine degradation I

1. (S)-2-Hydroxy-2-(4-hydroxyphenyl)acetate:oxygen 1-oxidoreductase, EC 1.1.3.19
   CO2 + H2O2 + p-Hydroxybenzaldehyde → O2 + H+ + (S)-4-Hydroxymandelate  (cytosol)
Subsystem: Aminobenzoate degradation

1. L-Aspartate-4-semialdehyde hydro-lyase (adding pyruvate and cyclizing), EC 4.2.1.52
   Pyruvate + L-Aspartate4-semialdehyde → 2 H2O + H+ + Dihydrodipicolinate  (cytosol)
Subsystem: L-lysine biosynthesis I

1. D-glucose transport in via proton symport
   D-Glucose [extracellular space] + H+ [extracellular space] → D-Glucose [cytosol] + H+ [cytosol]
Subsystem: 1,3-propanediol biosynthesis (engineered)

1. Fatty acid biosynthesis (n-C18:0)
   16 NADPH + 15 H+ + Acetoacetyl-ACP + 7 Malonyl-acyl-carrierprotein- → 8 H2O + 16 NADP + 7 CO2 + 7 ACP + Octadecanoyl-ACP  (cytosol)
Subsystem: Fatty acid synthesis

1. diaminopimelate dehydrogenase
   NADPH + NH3 + 2 H+ + tetrahydrodipicolinate → NADP + meso-2,6-Diaminopimelate  (cytosol)
Subsystem: Threonine and Lysine Metabolism

1. UDP-N-acetyl-D-mannosamine:N-acetyl-beta-D-glucosaminyldiphosphoundecaprenol beta-1,4-N-acetylmannosaminyltransferase, EC 2.4.1.187
   UDP-N-acetyl-D-mannosamine + Undecaprenyl diphospho N-acetyl-glucosamine → UDP + N-Acetyl-beta-D-mannosaminyl-1,4-N-acetyl-D- glucosaminyldiphosphoundecaprenol  (cytosol)
Subsystem: poly(ribitol phosphate) wall teichoic acid biosynthesis I (B. subtilis)

1. 4-methyl-2-oxopentanoate:NAD+ oxidoreductase (CoA-mehtylpropanoylating), EC 1.2.1.25
   NAD + CoA + 4MOP → NADH + CO2 + Isovaleryl-CoA  (cytosol)
Subsystem: L-leucine degradation I